One subsystem of Path2Models BMID000000142646, a genome-scale metabolic model of Rivularia sp. PCC 7116: 2 reactions and 2 genes.
The model assigns no subsystems; reactions are grouped by the KEGG pathway of their KEGG reaction, so a group may be only a fragment of its pathway. Arrows are two-way because the pipeline did not curate directions.

- H2O + UDP-D-glucose(2-) + 2 NAD(+) <=> 3 H(+) + 2 NADH(2-) + UDP-alpha-D-glucuronate(3-) in the intracellular. UDP-glucose:NAD+ 6-oxidoreductase (EC 1.1.1.22), encoded by Riv7116_2565.
- H2O + L-gulono-1,4-lactone <=> H(+) + L-gulonate in the intracellular. L-Gulono-1,4-lactone lactonohydrolase (EC 3.1.1.17, 3.1.1.25), encoded by Riv7116_3288.

Genes: Riv7116_2565, Riv7116_3288

Subsystem: Ascorbate and aldarate metabolism